One subsystem of iCZ870_CGXII (zhangxinyuya/ecCZ870), a genome-scale metabolic model of an organism or community that the file does not name: 5 reactions and 7 genes.
The model file names no subsystems; reactions are grouped by the subsystem or pathway that their identifiers have in BiGG, VMH, KEGG or MetaCyc, so a group may be only a fragment of its pathway.

1. glutamate racemase, EC 5.1.1.3
   L-Glutamate <=> D-Glutamate  (cytosol)
   Genes: murI or dapF

2. D-glutamate hydro-lyase (cyclizing; 5-oxo-D-proline-forming), EC 4.2.1.48
   D-Glutamate <=> H2O + 5-Oxo-D-proline  (cytosol)

3. UDP-N-acetylmuramoyl-L-alanine:D-glutamate ligase(ADP-forming), EC 6.3.2.9
   ATP + D-Glutamate + UDP-N-acetylmuramoyl-L-alanine => ADP + Phosphate + H+ + UDP-N-acetylmuramoyl-L-alanyl-D-glutamate  (cytosol)
   Genes: murD

4. D-Glutamine amidohydrolase, EC 3.5.1.2
   H2O + D-Glutamine => NH3 + D-Glutamate  (cytosol)
   Genes: pdxT or CEY17_RS12610 or purQ

5. UDP-N-acetylmuramate:L-alanine ligase (ADP-forming), EC 6.3.2.8
   ATP + L-Alanine + UDP-MurNAc => ADP + Phosphate + H+ + UDP-N-acetylmuramoyl-L-alanine  (cytosol)
   Genes: murC

Genes: murI, dapF, pdxT, CEY17_RS12610, purQ, murD, murC

Subsystem: D-Glutamine and D-glutamate metabolism